AGORA2 Klebsiella oxytoca 10 5245: Biotin metabolism
Organism: Klebsiella oxytoca 10 5245
17 reactions and 10 genes.
Reactions are grouped by the subsystem they have in other AGORA2 strains.

1. 8-amino-7-oxononanoate synthase (AOXSr), EC 2.3.1.47
   L-alanine + H+ + Pimeloyl-CoA <=> 8-Amino-7-oxononanoate + CO2 + CoA  (cytoplasm)

2. adenosylmethionine-8-amino-7-oxononanoate transaminase (AMAOTr), EC 2.6.1.62
   8-Amino-7-oxononanoate + S-Adenosyl-L-methionine <=> S-Adenosyl-4-methylthio-2-oxobutanoate + 7,8-Diaminononanoate  (cytoplasm)
   Genes: 883120.3.1097.peg

3. dethiobiotin synthase (DBTS), EC 6.3.3.3
   ATP + CO2 + 7,8-Diaminononanoate => ADP + Dethiobiotin + 3 H+ + phosphate  (cytoplasm)
   Genes: 883120.3.1101.peg or 883120.3.2355.peg

4. Biotin synthase (BTS4), EC 2.8.1.6
   S-Adenosyl-L-methionine + Dethiobiotin + Sulfur => Biotin + 5-Deoxyadenosine + H+ + L-methionine  (cytoplasm)
   Genes: 883120.3.1098.peg

5. Biotin sulfoxide reductase (BSORx), EC 1.-.-.-
   d-biotin d-sulfoxide + H+ + NADH => Biotin + H2O + NAD+  (cytoplasm)
   Genes: HMPREF9689_RS23465 or HMPREF9689_RS05375

6. Biotin sulfoxide reductase (BSORy), EC 1.-.-.-
   d-biotin d-sulfoxide + H+ + NADPH => Biotin + H2O + NADP+  (cytoplasm)
   Genes: HMPREF9689_RS23465 or HMPREF9689_RS05375

7. biotin-carboxyl-carrier-protein:carbon-dioxide ligase (ADP-forming) (BTNCLi)
   Holocarboxylase (biotin covalent bound to Lys residue of apoC) + ATP + Bicarbonate => ADP + Carboxybiotin-carboxyl-carrier protein + H+ + phosphate  (cytoplasm)
   Genes: HMPREF9689_RS06640 and unknown gene and HMPREF9689_RS02995 and HMPREF9689_RS06635

8. Malonyl-CoA methyltransferase BioC (MALCOAMT), EC 2.1.1.197
   S-Adenosyl-L-methionine + Malonyl-CoA => S-Adenosyl-L-homocysteine + Malonyl-CoA methyl ester  (cytoplasm)

9. Malonyl-CoA condensation catalyzed by FabH (MALCOACD)
   H+ + Malonyl-[acyl-carrier protein] + Malonyl-CoA methyl ester => 3-ketoglutaryl-ACP methyl ester + CO2 + CoA  (cytoplasm)

10. 3-ketoacyl-ACP-reductase (FabG) (3OAACPR1)
   3-ketoglutaryl-ACP methyl ester + H+ + NADPH => 3-hydroxyglutaryl-ACP methyl ester + NADP+  (cytoplasm)

11. 3-hydroxyacyl-ACP-dehydratase (FabZ) (3HACPR1)
   3-hydroxyglutaryl-ACP methyl ester => Enoylglutaryl-ACP methyl ester + H2O  (cytoplasm)

12. Enoyl-ACP-reductase (FabI) (EACPR1)
   Enoylglutaryl-ACP methyl ester + H+ + NADPH => Glutaryl-ACP methyl ester + NADP+  (cytoplasm)

13. Glutaryl-ACP condensation catalyzed by FabB or FabF (GACPCD)
   Glutaryl-ACP methyl ester + H+ + Malonyl-[acyl-carrier protein] => 3-ketopimeloyl-ACP methyl ester + acyl carrier protein + CO2  (cytoplasm)

14. 3-ketoacyl-ACP-reductase (FabG) (3OAACPR2)
   3-ketopimeloyl-ACP methyl ester + H+ + NADPH => 3-hydroxypimeloyl-ACP methyl ester + NADP+  (cytoplasm)

15. 3-hydroxyacyl-ACP-dehydratase (FabZ) (3HACPR2)
   3-hydroxypimeloyl-ACP methyl ester => Enoylpimeloyl-ACP methyl ester + H2O  (cytoplasm)

16. Enoyl-ACP-reductase (FabI) (EACPR2)
   Enoylpimeloyl-ACP methyl ester + H+ + NADPH => NADP+ + Pimeloyl-ACP methyl ester  (cytoplasm)

17. Cleavage of ester from pimeloyl-ACP methyl ester (BioH) (PMACPME), EC 3.1.1.85
   H2O + Pimeloyl-ACP methyl ester => H+ + methanol + Pimeloyl-ACP  (cytoplasm)
   Genes: 883120.3.4644_4.peg

Genes: 883120.3.1097.peg, HMPREF9689_RS23465, HMPREF9689_RS05375, HMPREF9689_RS06640, HMPREF9689_RS02995, HMPREF9689_RS06635, 883120.3.1098.peg, 883120.3.1101.peg, 883120.3.2355.peg, 883120.3.4644_4.peg